Cardiolipin Biosynthesis CL(i-16:0/17:0/a-17:0/i-17:0) (SMP0693316)

Organism: Rattus norvegicus
Category: Metabolite Pathway / Metabolic
Propagated by homology from SMP0237920

Summary:
Cardiolipin (CL) is an important component of the inner mitochondrial membrane where it constitutes about 20% of the total lipid composition. It is essential for the optimal function of numerous enzymes that are involved in mitochondrial energy metabolism (Wikipedia). Cardiolipin biosynthesis occurs mainly in the mitochondria, but there also exists an alternative synthesis route for CDP-diacylglycerol that takes place in the endoplasmic reticulum. This second route may supplement this pathway. All membrane-localized enzymes are coloured dark green in the image. First, dihydroxyacetone phosphate (or glycerone phosphate) from glycolysis is used by the cytosolic enzyme glycerol-3-phosphate dehydrogenase [NAD(+)] to synthesize sn-glycerol 3-phosphate. Second, the mitochondrial outer membrane enzyme glycerol-3-phosphate acyltransferase esterifies an acyl-group to the sn-1 position of sn-glycerol 3-phosphate to form 1-acyl-sn-glycerol 3-phosphate (lysophosphatidic acid or LPA). Third, the enzyme 1-acyl-sn-glycerol-3-phosphate acyltransferase converts LPA into phosphatidic acid (PA or 1,2-diacyl-sn-glycerol 3-phosphate) by esterifying an acyl-group to the sn-2 position of the glycerol backbone. PA is then transferred to the inner mitochondrial membrane to continue cardiolipin synthesis. Fourth, magnesium-dependent phosphatidate cytidylyltransferase catalyzes the conversion of PA into CDP-diacylglycerol. Fifth, CDP-diacylglycerol--glycerol-3-phosphate 3-phosphatidyltransferase synthesizes phosphatidylglycerophosphate (PGP). Sixth, phosphatidylglycerophosphatase and protein-tyrosine phosphatase dephosphorylates PGP to form phosphatidylglycerol (PG). Last, cardiolipin synthase catalyzes the synthesis of cardiolipin by transferring a phosphatidyl group from a second CDP-diacylglycerol to PG. It requires a divalent metal cation cofactor.

References:
PMID 15057822, PMID 22673903, PMID 15489334, PMID 15632090